One subsystem of 438033.10 (emmamglass/ProbioticsAndWomensHealth), a genome-scale metabolic model of Ruminococcus gauvreauii: 3 reactions and 1 gene.
The model file names no subsystems; reactions are grouped by the subsystem or pathway that their identifiers have in BiGG, VMH, KEGG or MetaCyc, so a group may be only a fragment of its pathway.
Gene identifiers with a prefix, such as sald:FVA74_01585, appear to be sequence matches in KEGG and can belong to other species.

1. Benzaldehyde:NAD+ oxidoreductase, EC 1.2.1.28, 1.2.1.29
   Benzaldehyde + H2O + NAD <=> NADH + 2 H+ + Benzoate  (cytosol)
   Genes: sald:FVA74_01585

2. 3-hydroxybenzaldehyde:NAD+ oxidoreductase, EC 1.2.1.28, 1.2.1.64
   3-Hydroxybenzaldehyde + H2O + NAD <=> 3-Hydroxybenzoate + NADH + 2 H+  (cytosol)
   Genes: sald:FVA74_01585

3. 4-hydroxybenzaldehyde:NAD+ oxidoreductase, EC 1.2.1.28, 1.2.1.64
   p-Hydroxybenzaldehyde + H2O + NAD <=> NADH + 2 H+ + 4-Hydroxybenzoate  (cytosol)
   Genes: sald:FVA74_01585

Subsystem: Toluene degradation